One subsystem of ecModel_batch (SysBioChalmers/EnzymeConstrained_humanModels), a genome-scale metabolic model of Homo sapiens: 757 reactions and 100 genes (part 3 of 4).

381. (No3)
   2.1786e-05 prot_P33260 [extracellular] + pmet_HMR_7017 [cytosol] => aflatoxin Q1 [cytosol] + H2O [cytosol] + NADP+ [cytosol]
   Genes: CYP2C18

382. (No4)
   2.1786e-05 prot_Q16678 [extracellular] + pmet_HMR_7017 [cytosol] => aflatoxin Q1 [cytosol] + H2O [cytosol] + NADP+ [cytosol]
   Genes: CYP1B1

383. (No5)
   1.177e-05 prot_P11712 [extracellular] + pmet_HMR_7017 [cytosol] => aflatoxin Q1 [cytosol] + H2O [cytosol] + NADP+ [cytosol]
   Genes: CYP2C9

384. (No6)
   2.1786e-05 prot_P10632 [extracellular] + pmet_HMR_7017 [cytosol] => aflatoxin Q1 [cytosol] + H2O [cytosol] + NADP+ [cytosol]
   Genes: CYP2C8

385. (No7)
   2.1786e-05 prot_P04798 [extracellular] + pmet_HMR_7017 [cytosol] => aflatoxin Q1 [cytosol] + H2O [cytosol] + NADP+ [cytosol]
   Genes: CYP1A1

386. (No8)
   2.1786e-05 prot_P08684 [extracellular] + pmet_HMR_7017 [cytosol] => aflatoxin Q1 [cytosol] + H2O [cytosol] + NADP+ [cytosol]
   Genes: CYP3A4

387. (No9)
   2.1786e-05 prot_P24462 [extracellular] + pmet_HMR_7017 [cytosol] => aflatoxin Q1 [cytosol] + H2O [cytosol] + NADP+ [cytosol]
   Genes: CYP3A7

388. (No10)
   1.177e-05 prot_P33261 [extracellular] + pmet_HMR_7017 [cytosol] => aflatoxin Q1 [cytosol] + H2O [cytosol] + NADP+ [cytosol]
   Genes: CYP2C19

389. (No1)
   aflatoxin B1 [cytosol] + H+ [cytosol] + NADPH [cytosol] + O2 [cytosol] + 2.1786e-05 prot_P05177 [extracellular] => aflatoxin M1 [cytosol] + H2O [cytosol] + NADP+ [cytosol]
   Genes: CYP1A2

390. (arm)
   aflatoxin M1 + H+ + NADPH + O2 => pmet_HMR_7019  (cytosol)
   Genes: CYP3A43 or CYP3A5 or CYP2C18 or CYP1B1 or CYP2C9 or CYP2C8 or CYP1A1 or CYP3A4 or CYP3A7 or CYP2C19

391. (No1)
   2.1786e-05 prot_Q9HB55 [extracellular] + pmet_HMR_7019 [cytosol] => aflatoxin M1-8,9-epoxide [cytosol] + H2O [cytosol] + NADP+ [cytosol]
   Genes: CYP3A43

392. (reversible) (arm)
   aflatoxin M1-8,9-epoxide + H2O + NADP+ => pmet_HMR_7019_REV  (cytosol)
   Genes: CYP3A43 or CYP3A5 or CYP2C18 or CYP1B1 or CYP2C9 or CYP2C8 or CYP1A1 or CYP3A4 or CYP3A7 or CYP2C19

393. (reversible) (No1)
   2.2694e-06 prot_Q9HB55 [extracellular] + pmet_HMR_7019_REV [cytosol] => aflatoxin M1 [cytosol] + H+ [cytosol] + NADPH [cytosol] + O2 [cytosol]
   Genes: CYP3A43

394. (reversible) (No2)
   2.2694e-06 prot_P20815 [extracellular] + pmet_HMR_7019_REV [cytosol] => aflatoxin M1 [cytosol] + H+ [cytosol] + NADPH [cytosol] + O2 [cytosol]
   Genes: CYP3A5

395. (reversible) (No3)
   2.2694e-06 prot_P33260 [extracellular] + pmet_HMR_7019_REV [cytosol] => aflatoxin M1 [cytosol] + H+ [cytosol] + NADPH [cytosol] + O2 [cytosol]
   Genes: CYP2C18

396. (reversible) (No4)
   2.2694e-06 prot_Q16678 [extracellular] + pmet_HMR_7019_REV [cytosol] => aflatoxin M1 [cytosol] + H+ [cytosol] + NADPH [cytosol] + O2 [cytosol]
   Genes: CYP1B1

397. (reversible) (No5)
   6.5669e-06 prot_P11712 [extracellular] + pmet_HMR_7019_REV [cytosol] => aflatoxin M1 [cytosol] + H+ [cytosol] + NADPH [cytosol] + O2 [cytosol]
   Genes: CYP2C9

398. (reversible) (No6)
   2.2694e-06 prot_P10632 [extracellular] + pmet_HMR_7019_REV [cytosol] => aflatoxin M1 [cytosol] + H+ [cytosol] + NADPH [cytosol] + O2 [cytosol]
   Genes: CYP2C8

399. (reversible) (No7)
   2.2694e-06 prot_P04798 [extracellular] + pmet_HMR_7019_REV [cytosol] => aflatoxin M1 [cytosol] + H+ [cytosol] + NADPH [cytosol] + O2 [cytosol]
   Genes: CYP1A1

400. (reversible) (No8)
   6.5669e-06 prot_P08684 [extracellular] + pmet_HMR_7019_REV [cytosol] => aflatoxin M1 [cytosol] + H+ [cytosol] + NADPH [cytosol] + O2 [cytosol]
   Genes: CYP3A4

401. (reversible) (No9)
   2.2694e-06 prot_P24462 [extracellular] + pmet_HMR_7019_REV [cytosol] => aflatoxin M1 [cytosol] + H+ [cytosol] + NADPH [cytosol] + O2 [cytosol]
   Genes: CYP3A7

402. (reversible) (No10)
   6.5669e-06 prot_P33261 [extracellular] + pmet_HMR_7019_REV [cytosol] => aflatoxin M1 [cytosol] + H+ [cytosol] + NADPH [cytosol] + O2 [cytosol]
   Genes: CYP2C19

403. (No2)
   2.1786e-05 prot_P20815 [extracellular] + pmet_HMR_7019 [cytosol] => aflatoxin M1-8,9-epoxide [cytosol] + H2O [cytosol] + NADP+ [cytosol]
   Genes: CYP3A5

404. (No3)
   2.1786e-05 prot_P33260 [extracellular] + pmet_HMR_7019 [cytosol] => aflatoxin M1-8,9-epoxide [cytosol] + H2O [cytosol] + NADP+ [cytosol]
   Genes: CYP2C18

405. (No4)
   2.1786e-05 prot_Q16678 [extracellular] + pmet_HMR_7019 [cytosol] => aflatoxin M1-8,9-epoxide [cytosol] + H2O [cytosol] + NADP+ [cytosol]
   Genes: CYP1B1

406. (No5)
   1.177e-05 prot_P11712 [extracellular] + pmet_HMR_7019 [cytosol] => aflatoxin M1-8,9-epoxide [cytosol] + H2O [cytosol] + NADP+ [cytosol]
   Genes: CYP2C9

407. (No6)
   2.1786e-05 prot_P10632 [extracellular] + pmet_HMR_7019 [cytosol] => aflatoxin M1-8,9-epoxide [cytosol] + H2O [cytosol] + NADP+ [cytosol]
   Genes: CYP2C8

408. (No7)
   2.1786e-05 prot_P04798 [extracellular] + pmet_HMR_7019 [cytosol] => aflatoxin M1-8,9-epoxide [cytosol] + H2O [cytosol] + NADP+ [cytosol]
   Genes: CYP1A1

409. (No8)
   2.1786e-05 prot_P08684 [extracellular] + pmet_HMR_7019 [cytosol] => aflatoxin M1-8,9-epoxide [cytosol] + H2O [cytosol] + NADP+ [cytosol]
   Genes: CYP3A4

410. (No9)
   2.1786e-05 prot_P24462 [extracellular] + pmet_HMR_7019 [cytosol] => aflatoxin M1-8,9-epoxide [cytosol] + H2O [cytosol] + NADP+ [cytosol]
   Genes: CYP3A7

411. (No10)
   1.177e-05 prot_P33261 [extracellular] + pmet_HMR_7019 [cytosol] => aflatoxin M1-8,9-epoxide [cytosol] + H2O [cytosol] + NADP+ [cytosol]
   Genes: CYP2C19

412. (No1)
   aflatoxin B1 [cytosol] + H+ [cytosol] + NADPH [cytosol] + O2 [cytosol] + 2.1786e-05 prot_P05177 [extracellular] => aflatoxin B1-endo-8,9-epoxide [cytosol] + H2O [cytosol] + NADP+ [cytosol]
   Genes: CYP1A2

413. (arm)
   aflatoxin B1 + H+ + NADPH + O2 => pmet_HMR_7021  (cytosol)
   Genes: CYP3A43 or CYP3A5 or CYP2C18 or CYP1B1 or CYP2C9 or CYP2C8 or CYP1A1 or CYP3A4 or CYP3A7 or CYP2C19

414. (No1)
   2.1786e-05 prot_Q9HB55 [extracellular] + pmet_HMR_7021 [cytosol] => aflatoxin B1-exo-8,9-epoxide [cytosol] + H2O [cytosol] + NADP+ [cytosol]
   Genes: CYP3A43

415. (No1)
   aflatoxin B1-exo-8,9-epoxide [cytosol] + H2O [cytosol] + 0.00020745 prot_P07099 [extracellular] => aflatoxin B1 diol [cytosol]
   Genes: EPHX1

416. HMR_7024
   aflatoxin B1 diol => aflatoxin B1 dialdehyde  (cytosol)

417. (arm)
   aflatoxin B1 dialdehyde => pmet_HMR_7025  (cytosol)
   Genes: AKR7A2 or AKR7A3

418. (No1)
   3.858e-09 prot_O43488 [extracellular] + pmet_HMR_7025 [cytosol] => 1,2,3,4-tetrahydro-alpha,7-dihydroxy-beta-(hydroxymethyl)-9-methoxy-3,4-dioxocyclopenta[c][1]benzopyran-6-propanal [cytosol]
   Genes: AKR7A2

419. (arm)
   1,2,3,4-tetrahydro-alpha,7-dihydroxy-beta-(hydroxymethyl)-9-methoxy-3,4-dioxocyclopenta[c][1]benzopyran-6-propanal => pmet_HMR_7026  (cytosol)
   Genes: AKR7A2 or AKR7A3

420. (No1)
   3.858e-09 prot_O43488 [extracellular] + pmet_HMR_7026 [cytosol] => 6-[2,3-dihydroxy-1-(hydroxymethyl)propyl]-1,2-dihydro-7-hydroxy-9-methoxy-cyclopenta[c][1]benzopyran-3,4-dione [cytosol]
   Genes: AKR7A2

421. (No2)
   3.858e-09 prot_O95154 [extracellular] + pmet_HMR_7026 [cytosol] => 6-[2,3-dihydroxy-1-(hydroxymethyl)propyl]-1,2-dihydro-7-hydroxy-9-methoxy-cyclopenta[c][1]benzopyran-3,4-dione [cytosol]
   Genes: AKR7A3

422. (No2)
   pmet_HMR_7025 [cytosol] + 3.858e-09 prot_O95154 [extracellular] => 1,2,3,4-tetrahydro-alpha,7-dihydroxy-beta-(hydroxymethyl)-9-methoxy-3,4-dioxocyclopenta[c][1]benzopyran-6-propanal [cytosol]
   Genes: AKR7A3

423. (arm)
   aflatoxin B1 dialdehyde => pmet_HMR_7027  (cytosol)
   Genes: AKR7A2 or AKR7A3

424. (No1)
   3.858e-09 prot_O43488 [extracellular] + pmet_HMR_7027 [cytosol] => alpha-(1,2-dihydroxyethyl)-1,2,3,4-tetrahydro-7-hydroxy-9-methoxy-3,4-dioxocyclopenta[c][1]benzopyran-6-acetaldehyde [cytosol]
   Genes: AKR7A2

425. (arm)
   alpha-(1,2-dihydroxyethyl)-1,2,3,4-tetrahydro-7-hydroxy-9-methoxy-3,4-dioxocyclopenta[c][1]benzopyran-6-acetaldehyde => pmet_HMR_7028  (cytosol)
   Genes: AKR7A2 or AKR7A3

426. (No1)
   3.858e-09 prot_O43488 [extracellular] + pmet_HMR_7028 [cytosol] => 6-[2,3-dihydroxy-1-(hydroxymethyl)propyl]-1,2-dihydro-7-hydroxy-9-methoxy-cyclopenta[c][1]benzopyran-3,4-dione [cytosol]
   Genes: AKR7A2

427. (No2)
   3.858e-09 prot_O95154 [extracellular] + pmet_HMR_7028 [cytosol] => 6-[2,3-dihydroxy-1-(hydroxymethyl)propyl]-1,2-dihydro-7-hydroxy-9-methoxy-cyclopenta[c][1]benzopyran-3,4-dione [cytosol]
   Genes: AKR7A3

428. (No2)
   3.858e-09 prot_O95154 [extracellular] + pmet_HMR_7027 [cytosol] => alpha-(1,2-dihydroxyethyl)-1,2,3,4-tetrahydro-7-hydroxy-9-methoxy-3,4-dioxocyclopenta[c][1]benzopyran-6-acetaldehyde [cytosol]
   Genes: AKR7A3

429. (No2)
   2.1786e-05 prot_P20815 [extracellular] + pmet_HMR_7021 [cytosol] => aflatoxin B1-exo-8,9-epoxide [cytosol] + H2O [cytosol] + NADP+ [cytosol]
   Genes: CYP3A5

430. (No3)
   2.1786e-05 prot_P33260 [extracellular] + pmet_HMR_7021 [cytosol] => aflatoxin B1-exo-8,9-epoxide [cytosol] + H2O [cytosol] + NADP+ [cytosol]
   Genes: CYP2C18

431. (No4)
   2.1786e-05 prot_Q16678 [extracellular] + pmet_HMR_7021 [cytosol] => aflatoxin B1-exo-8,9-epoxide [cytosol] + H2O [cytosol] + NADP+ [cytosol]
   Genes: CYP1B1

432. (No5)
   1.177e-05 prot_P11712 [extracellular] + pmet_HMR_7021 [cytosol] => aflatoxin B1-exo-8,9-epoxide [cytosol] + H2O [cytosol] + NADP+ [cytosol]
   Genes: CYP2C9

433. (No6)
   2.1786e-05 prot_P10632 [extracellular] + pmet_HMR_7021 [cytosol] => aflatoxin B1-exo-8,9-epoxide [cytosol] + H2O [cytosol] + NADP+ [cytosol]
   Genes: CYP2C8

434. (No7)
   2.1786e-05 prot_P04798 [extracellular] + pmet_HMR_7021 [cytosol] => aflatoxin B1-exo-8,9-epoxide [cytosol] + H2O [cytosol] + NADP+ [cytosol]
   Genes: CYP1A1

435. (No8)
   2.1786e-05 prot_P08684 [extracellular] + pmet_HMR_7021 [cytosol] => aflatoxin B1-exo-8,9-epoxide [cytosol] + H2O [cytosol] + NADP+ [cytosol]
   Genes: CYP3A4

436. (No9)
   2.1786e-05 prot_P24462 [extracellular] + pmet_HMR_7021 [cytosol] => aflatoxin B1-exo-8,9-epoxide [cytosol] + H2O [cytosol] + NADP+ [cytosol]
   Genes: CYP3A7

437. (No10)
   1.177e-05 prot_P33261 [extracellular] + pmet_HMR_7021 [cytosol] => aflatoxin B1-exo-8,9-epoxide [cytosol] + H2O [cytosol] + NADP+ [cytosol]
   Genes: CYP2C19

438. (arm)
   H+ + NADPH + O2 + trichloroethene => pmet_HMR_7030  (cytosol)
   Genes: CYP3A43 or CYP3A5 or CYP2C18 or CYP1B1 or CYP2C9 or CYP2C8 or CYP1A1 or CYP3A4 or CYP3A7 or CYP2C19

439. (No1)
   2.1786e-05 prot_Q9HB55 [extracellular] + pmet_HMR_7030 [cytosol] => H2O [cytosol] + NADP+ [cytosol] + TAG epoxide [cytosol]
   Genes: CYP3A43

440. (No2)
   2.1786e-05 prot_P20815 [extracellular] + pmet_HMR_7030 [cytosol] => H2O [cytosol] + NADP+ [cytosol] + TAG epoxide [cytosol]
   Genes: CYP3A5

441. (No3)
   2.1786e-05 prot_P33260 [extracellular] + pmet_HMR_7030 [cytosol] => H2O [cytosol] + NADP+ [cytosol] + TAG epoxide [cytosol]
   Genes: CYP2C18

442. (No4)
   2.1786e-05 prot_Q16678 [extracellular] + pmet_HMR_7030 [cytosol] => H2O [cytosol] + NADP+ [cytosol] + TAG epoxide [cytosol]
   Genes: CYP1B1

443. (No5)
   1.177e-05 prot_P11712 [extracellular] + pmet_HMR_7030 [cytosol] => H2O [cytosol] + NADP+ [cytosol] + TAG epoxide [cytosol]
   Genes: CYP2C9

444. (No6)
   2.1786e-05 prot_P10632 [extracellular] + pmet_HMR_7030 [cytosol] => H2O [cytosol] + NADP+ [cytosol] + TAG epoxide [cytosol]
   Genes: CYP2C8

445. (No7)
   2.1786e-05 prot_P04798 [extracellular] + pmet_HMR_7030 [cytosol] => H2O [cytosol] + NADP+ [cytosol] + TAG epoxide [cytosol]
   Genes: CYP1A1

446. (No8)
   2.1786e-05 prot_P08684 [extracellular] + pmet_HMR_7030 [cytosol] => H2O [cytosol] + NADP+ [cytosol] + TAG epoxide [cytosol]
   Genes: CYP3A4

447. (No9)
   2.1786e-05 prot_P24462 [extracellular] + pmet_HMR_7030 [cytosol] => H2O [cytosol] + NADP+ [cytosol] + TAG epoxide [cytosol]
   Genes: CYP3A7

448. (No10)
   1.177e-05 prot_P33261 [extracellular] + pmet_HMR_7030 [cytosol] => H2O [cytosol] + NADP+ [cytosol] + TAG epoxide [cytosol]
   Genes: CYP2C19

449. (arm)
   H+ + NADPH + O2 + trichloroethene => pmet_HMR_7033  (cytosol)
   Genes: CYP3A43 or CYP3A5 or CYP2C18 or CYP1B1 or CYP2C9 or CYP2C8 or CYP1A1 or CYP3A4 or CYP3A7 or CYP2C19

450. (No1)
   2.1786e-05 prot_Q9HB55 [extracellular] + pmet_HMR_7033 [cytosol] => chloral [cytosol] + H2O [cytosol] + NADP+ [cytosol]
   Genes: CYP3A43

451. HMR_7034
   chloral + H2O => chloral hydrate  (cytosol)

452. (arm)
   chloral hydrate + NAD+ => pmet_HMR_7035  (cytosol)
   Genes: ALDH3B1 or ALDH3A1 or ALDH3B2 or ALDH1A3

453. (No1)
   6.132e-06 prot_P43353 [extracellular] + pmet_HMR_7035 [cytosol] => 2 H+ [cytosol] + NADH [cytosol] + trichloroacetate [cytosol]
   Genes: ALDH3B1

454. (No2)
   6.132e-06 prot_P30838 [extracellular] + pmet_HMR_7035 [cytosol] => 2 H+ [cytosol] + NADH [cytosol] + trichloroacetate [cytosol]
   Genes: ALDH3A1

455. (No3)
   6.132e-06 prot_P48448 [extracellular] + pmet_HMR_7035 [cytosol] => 2 H+ [cytosol] + NADH [cytosol] + trichloroacetate [cytosol]
   Genes: ALDH3B2

456. (No4)
   6.132e-06 prot_P47895 [extracellular] + pmet_HMR_7035 [cytosol] => 2 H+ [cytosol] + NADH [cytosol] + trichloroacetate [cytosol]
   Genes: ALDH1A3

457. (arm)
   chloral hydrate + H+ + NADH => pmet_HMR_7038  (cytosol)
   Genes: ADHFE1 or ADH6 or ADH1A or ADH7 or ADH1B or ADH5 or ADH4 or ADH1C

458. (No1)
   0.0064977 prot_Q8IWW8 [extracellular] + pmet_HMR_7038 [cytosol] => H2O [cytosol] + NAD+ [cytosol] + trichloroethanol [cytosol]
   Genes: ADHFE1

459. (arm)
   H+ + 2 NADPH + 2 O2 + trichloroethanol => pmet_HMR_7036  (cytosol)
   Genes: CYP3A43 or CYP3A5 or CYP2C18 or CYP1B1 or CYP2C9 or CYP2C8 or CYP1A1 or CYP3A4 or CYP3A7 or CYP2C19

460. (No1)
   4.3573e-05 prot_Q9HB55 [extracellular] + pmet_HMR_7036 [cytosol] => 3 H2O [cytosol] + 2 NADP+ [cytosol] + trichloroacetate [cytosol]
   Genes: CYP3A43

461. (No2)
   4.3573e-05 prot_P20815 [extracellular] + pmet_HMR_7036 [cytosol] => 3 H2O [cytosol] + 2 NADP+ [cytosol] + trichloroacetate [cytosol]
   Genes: CYP3A5

462. (No3)
   4.3573e-05 prot_P33260 [extracellular] + pmet_HMR_7036 [cytosol] => 3 H2O [cytosol] + 2 NADP+ [cytosol] + trichloroacetate [cytosol]
   Genes: CYP2C18

463. (No4)
   4.3573e-05 prot_Q16678 [extracellular] + pmet_HMR_7036 [cytosol] => 3 H2O [cytosol] + 2 NADP+ [cytosol] + trichloroacetate [cytosol]
   Genes: CYP1B1

464. (No5)
   2.354e-05 prot_P11712 [extracellular] + pmet_HMR_7036 [cytosol] => 3 H2O [cytosol] + 2 NADP+ [cytosol] + trichloroacetate [cytosol]
   Genes: CYP2C9

465. (No6)
   4.3573e-05 prot_P10632 [extracellular] + pmet_HMR_7036 [cytosol] => 3 H2O [cytosol] + 2 NADP+ [cytosol] + trichloroacetate [cytosol]
   Genes: CYP2C8

466. (No7)
   4.3573e-05 prot_P04798 [extracellular] + pmet_HMR_7036 [cytosol] => 3 H2O [cytosol] + 2 NADP+ [cytosol] + trichloroacetate [cytosol]
   Genes: CYP1A1

467. (No8)
   4.3573e-05 prot_P08684 [extracellular] + pmet_HMR_7036 [cytosol] => 3 H2O [cytosol] + 2 NADP+ [cytosol] + trichloroacetate [cytosol]
   Genes: CYP3A4

468. (No9)
   4.3573e-05 prot_P24462 [extracellular] + pmet_HMR_7036 [cytosol] => 3 H2O [cytosol] + 2 NADP+ [cytosol] + trichloroacetate [cytosol]
   Genes: CYP3A7

469. (No10)
   2.354e-05 prot_P33261 [extracellular] + pmet_HMR_7036 [cytosol] => 3 H2O [cytosol] + 2 NADP+ [cytosol] + trichloroacetate [cytosol]
   Genes: CYP2C19

470. (arm)
   trichloroethanol + UDP-glucuronate => pmet_HMR_7039  (cytosol)
   Genes: UGT2B10 or UGT2A3 or UGT2B28 or UGT3A1 or UGT2B4 or UGT1A6 or UGT3A2 or UGT2B7 or UGT2A1 or UGT2B15 or UGT2B17 or UGT2B11 or UGT1A5 or UGT1A9 or UGT1A1 or ENSG00000242366 or UGT1A10 or UGT1A3 or UGT1A7 or UGT1A4

471. (No1)
   1.9399e-07 prot_P36537 [extracellular] + pmet_HMR_7039 [cytosol] => H+ [cytosol] + trichloroethanol glucuronide [cytosol] + UDP [cytosol]
   Genes: UGT2B10

472. (No2)
   1.9399e-07 prot_Q6UWM9 [extracellular] + pmet_HMR_7039 [cytosol] => H+ [cytosol] + trichloroethanol glucuronide [cytosol] + UDP [cytosol]
   Genes: UGT2A3

473. (No3)
   1.9399e-07 prot_Q9BY64 [extracellular] + pmet_HMR_7039 [cytosol] => H+ [cytosol] + trichloroethanol glucuronide [cytosol] + UDP [cytosol]
   Genes: UGT2B28

474. (No4)
   1.9399e-07 prot_Q6NUS8 [extracellular] + pmet_HMR_7039 [cytosol] => H+ [cytosol] + trichloroethanol glucuronide [cytosol] + UDP [cytosol]
   Genes: UGT3A1

475. (No5)
   1.9399e-07 prot_P06133 [extracellular] + pmet_HMR_7039 [cytosol] => H+ [cytosol] + trichloroethanol glucuronide [cytosol] + UDP [cytosol]
   Genes: UGT2B4

476. (No6)
   1.9399e-07 prot_P19224 [extracellular] + pmet_HMR_7039 [cytosol] => H+ [cytosol] + trichloroethanol glucuronide [cytosol] + UDP [cytosol]
   Genes: UGT1A6

477. (No7)
   1.9399e-07 prot_Q3SY77 [extracellular] + pmet_HMR_7039 [cytosol] => H+ [cytosol] + trichloroethanol glucuronide [cytosol] + UDP [cytosol]
   Genes: UGT3A2

478. (No8)
   1.9399e-07 prot_P16662 [extracellular] + pmet_HMR_7039 [cytosol] => H+ [cytosol] + trichloroethanol glucuronide [cytosol] + UDP [cytosol]
   Genes: UGT2B7

479. (No9)
   1.9399e-07 prot_Q9Y4X1 [extracellular] + pmet_HMR_7039 [cytosol] => H+ [cytosol] + trichloroethanol glucuronide [cytosol] + UDP [cytosol]
   Genes: UGT2A1

480. (No10)
   1.9399e-07 prot_P54855 [extracellular] + pmet_HMR_7039 [cytosol] => H+ [cytosol] + trichloroethanol glucuronide [cytosol] + UDP [cytosol]
   Genes: UGT2B15

481. (No11)
   1.9399e-07 prot_O75795 [extracellular] + pmet_HMR_7039 [cytosol] => H+ [cytosol] + trichloroethanol glucuronide [cytosol] + UDP [cytosol]
   Genes: UGT2B17

482. (No12)
   1.9399e-07 prot_O75310 [extracellular] + pmet_HMR_7039 [cytosol] => H+ [cytosol] + trichloroethanol glucuronide [cytosol] + UDP [cytosol]
   Genes: UGT2B11

483. (No13)
   1.9399e-07 prot_P35504 [extracellular] + pmet_HMR_7039 [cytosol] => H+ [cytosol] + trichloroethanol glucuronide [cytosol] + UDP [cytosol]
   Genes: UGT1A5

484. (No14)
   1.9399e-07 prot_O60656 [extracellular] + pmet_HMR_7039 [cytosol] => H+ [cytosol] + trichloroethanol glucuronide [cytosol] + UDP [cytosol]
   Genes: UGT1A9

485. (No15)
   1.9399e-07 prot_P22309 [extracellular] + pmet_HMR_7039 [cytosol] => H+ [cytosol] + trichloroethanol glucuronide [cytosol] + UDP [cytosol]
   Genes: UGT1A1

486. (No16)
   1.9399e-07 prot_Q9HAW9 [extracellular] + pmet_HMR_7039 [cytosol] => H+ [cytosol] + trichloroethanol glucuronide [cytosol] + UDP [cytosol]
   Genes: ENSG00000242366

487. (No17)
   1.9399e-07 prot_Q9HAW8 [extracellular] + pmet_HMR_7039 [cytosol] => H+ [cytosol] + trichloroethanol glucuronide [cytosol] + UDP [cytosol]
   Genes: UGT1A10

488. (No18)
   1.9399e-07 prot_P35503 [extracellular] + pmet_HMR_7039 [cytosol] => H+ [cytosol] + trichloroethanol glucuronide [cytosol] + UDP [cytosol]
   Genes: UGT1A3

489. (No19)
   1.9399e-07 prot_Q9HAW7 [extracellular] + pmet_HMR_7039 [cytosol] => H+ [cytosol] + trichloroethanol glucuronide [cytosol] + UDP [cytosol]
   Genes: UGT1A7

490. (No20)
   1.9399e-07 prot_P22310 [extracellular] + pmet_HMR_7039 [cytosol] => H+ [cytosol] + trichloroethanol glucuronide [cytosol] + UDP [cytosol]
   Genes: UGT1A4

491. (No2)
   3.1281e-05 prot_P28332 [extracellular] + pmet_HMR_7038 [cytosol] => H2O [cytosol] + NAD+ [cytosol] + trichloroethanol [cytosol]
   Genes: ADH6

492. (No3)
   3.1281e-05 prot_P07327 [extracellular] + pmet_HMR_7038 [cytosol] => H2O [cytosol] + NAD+ [cytosol] + trichloroethanol [cytosol]
   Genes: ADH1A

493. (No4)
   3.1281e-05 prot_P40394 [extracellular] + pmet_HMR_7038 [cytosol] => H2O [cytosol] + NAD+ [cytosol] + trichloroethanol [cytosol]
   Genes: ADH7

494. (No5)
   3.1281e-05 prot_P00325 [extracellular] + pmet_HMR_7038 [cytosol] => H2O [cytosol] + NAD+ [cytosol] + trichloroethanol [cytosol]
   Genes: ADH1B

495. (No6)
   5.4466e-07 prot_P11766 [extracellular] + pmet_HMR_7038 [cytosol] => H2O [cytosol] + NAD+ [cytosol] + trichloroethanol [cytosol]
   Genes: ADH5

496. (No7)
   3.1281e-05 prot_P08319 [extracellular] + pmet_HMR_7038 [cytosol] => H2O [cytosol] + NAD+ [cytosol] + trichloroethanol [cytosol]
   Genes: ADH4

497. (No8)
   3.1281e-05 prot_P00326 [extracellular] + pmet_HMR_7038 [cytosol] => H2O [cytosol] + NAD+ [cytosol] + trichloroethanol [cytosol]
   Genes: ADH1C

498. (No2)
   2.1786e-05 prot_P20815 [extracellular] + pmet_HMR_7033 [cytosol] => chloral [cytosol] + H2O [cytosol] + NADP+ [cytosol]
   Genes: CYP3A5

499. (No3)
   2.1786e-05 prot_P33260 [extracellular] + pmet_HMR_7033 [cytosol] => chloral [cytosol] + H2O [cytosol] + NADP+ [cytosol]
   Genes: CYP2C18

500. (No4)
   2.1786e-05 prot_Q16678 [extracellular] + pmet_HMR_7033 [cytosol] => chloral [cytosol] + H2O [cytosol] + NADP+ [cytosol]
   Genes: CYP1B1

501. (No5)
   1.177e-05 prot_P11712 [extracellular] + pmet_HMR_7033 [cytosol] => chloral [cytosol] + H2O [cytosol] + NADP+ [cytosol]
   Genes: CYP2C9

502. (No6)
   2.1786e-05 prot_P10632 [extracellular] + pmet_HMR_7033 [cytosol] => chloral [cytosol] + H2O [cytosol] + NADP+ [cytosol]
   Genes: CYP2C8

503. (No7)
   2.1786e-05 prot_P04798 [extracellular] + pmet_HMR_7033 [cytosol] => chloral [cytosol] + H2O [cytosol] + NADP+ [cytosol]
   Genes: CYP1A1

504. (No8)
   2.1786e-05 prot_P08684 [extracellular] + pmet_HMR_7033 [cytosol] => chloral [cytosol] + H2O [cytosol] + NADP+ [cytosol]
   Genes: CYP3A4

505. (No9)
   2.1786e-05 prot_P24462 [extracellular] + pmet_HMR_7033 [cytosol] => chloral [cytosol] + H2O [cytosol] + NADP+ [cytosol]
   Genes: CYP3A7

506. (No10)
   1.177e-05 prot_P33261 [extracellular] + pmet_HMR_7033 [cytosol] => chloral [cytosol] + H2O [cytosol] + NADP+ [cytosol]
   Genes: CYP2C19

507. (No1)
   7,12-dimethylbenz[a]anthracene [cytosol] + H+ [cytosol] + NADPH [cytosol] + O2 [cytosol] + 2.1786e-05 prot_Q16678 [extracellular] => 1a,11b-dihydro-4,9-dimethylbenz[a]anthra[3,4-b]oxirene [cytosol] + H2O [cytosol] + NADP+ [cytosol]
   Genes: CYP1B1

508. (No1)
   1a,11b-dihydro-4,9-dimethylbenz[a]anthra[3,4-b]oxirene [cytosol] + H2O [cytosol] + 0.00020745 prot_P07099 [extracellular] => trans-3,4-dihydro-3,4-dihydroxy-7,12-dimethylbenz[a]anthracene [cytosol]
   Genes: EPHX1

509. (arm)
   H+ + NADPH + O2 + trans-3,4-dihydro-3,4-dihydroxy-7,12-dimethylbenz[a]anthracene => pmet_HMR_7056  (cytosol)
   Genes: CYP3A43 or CYP3A5 or CYP2C18 or CYP1B1 or CYP2C9 or CYP2C8 or CYP1A1 or CYP3A4 or CYP3A7 or CYP2C19

510. (No1)
   2.1786e-05 prot_Q9HB55 [extracellular] + pmet_HMR_7056 [cytosol] => (1aalpha,2beta,3alpha,11calpha)-1a,2,3,11c-tetrahydro-6,11-dimethylbenzo[6,7]phenanthro[3,4-b]oxirene-2,3-diol [cytosol] + H2O [cytosol] + NADP+ [cytosol]
   Genes: CYP3A43

511. (No2)
   2.1786e-05 prot_P20815 [extracellular] + pmet_HMR_7056 [cytosol] => (1aalpha,2beta,3alpha,11calpha)-1a,2,3,11c-tetrahydro-6,11-dimethylbenzo[6,7]phenanthro[3,4-b]oxirene-2,3-diol [cytosol] + H2O [cytosol] + NADP+ [cytosol]
   Genes: CYP3A5

512. (No3)
   2.1786e-05 prot_P33260 [extracellular] + pmet_HMR_7056 [cytosol] => (1aalpha,2beta,3alpha,11calpha)-1a,2,3,11c-tetrahydro-6,11-dimethylbenzo[6,7]phenanthro[3,4-b]oxirene-2,3-diol [cytosol] + H2O [cytosol] + NADP+ [cytosol]
   Genes: CYP2C18

513. (No4)
   2.1786e-05 prot_Q16678 [extracellular] + pmet_HMR_7056 [cytosol] => (1aalpha,2beta,3alpha,11calpha)-1a,2,3,11c-tetrahydro-6,11-dimethylbenzo[6,7]phenanthro[3,4-b]oxirene-2,3-diol [cytosol] + H2O [cytosol] + NADP+ [cytosol]
   Genes: CYP1B1

514. (No5)
   1.177e-05 prot_P11712 [extracellular] + pmet_HMR_7056 [cytosol] => (1aalpha,2beta,3alpha,11calpha)-1a,2,3,11c-tetrahydro-6,11-dimethylbenzo[6,7]phenanthro[3,4-b]oxirene-2,3-diol [cytosol] + H2O [cytosol] + NADP+ [cytosol]
   Genes: CYP2C9

515. (No6)
   2.1786e-05 prot_P10632 [extracellular] + pmet_HMR_7056 [cytosol] => (1aalpha,2beta,3alpha,11calpha)-1a,2,3,11c-tetrahydro-6,11-dimethylbenzo[6,7]phenanthro[3,4-b]oxirene-2,3-diol [cytosol] + H2O [cytosol] + NADP+ [cytosol]
   Genes: CYP2C8

516. (No7)
   2.1786e-05 prot_P04798 [extracellular] + pmet_HMR_7056 [cytosol] => (1aalpha,2beta,3alpha,11calpha)-1a,2,3,11c-tetrahydro-6,11-dimethylbenzo[6,7]phenanthro[3,4-b]oxirene-2,3-diol [cytosol] + H2O [cytosol] + NADP+ [cytosol]
   Genes: CYP1A1

517. (No8)
   2.1786e-05 prot_P08684 [extracellular] + pmet_HMR_7056 [cytosol] => (1aalpha,2beta,3alpha,11calpha)-1a,2,3,11c-tetrahydro-6,11-dimethylbenzo[6,7]phenanthro[3,4-b]oxirene-2,3-diol [cytosol] + H2O [cytosol] + NADP+ [cytosol]
   Genes: CYP3A4

518. (No9)
   2.1786e-05 prot_P24462 [extracellular] + pmet_HMR_7056 [cytosol] => (1aalpha,2beta,3alpha,11calpha)-1a,2,3,11c-tetrahydro-6,11-dimethylbenzo[6,7]phenanthro[3,4-b]oxirene-2,3-diol [cytosol] + H2O [cytosol] + NADP+ [cytosol]
   Genes: CYP3A7

519. (No10)
   1.177e-05 prot_P33261 [extracellular] + pmet_HMR_7056 [cytosol] => (1aalpha,2beta,3alpha,11calpha)-1a,2,3,11c-tetrahydro-6,11-dimethylbenzo[6,7]phenanthro[3,4-b]oxirene-2,3-diol [cytosol] + H2O [cytosol] + NADP+ [cytosol]
   Genes: CYP2C19

520. (arm)
   7,12-dimethylbenz[a]anthracene + H+ + NADPH + O2 => pmet_HMR_7053  (cytosol)
   Genes: CYP3A43 or CYP3A5 or CYP2C18 or CYP1B1 or CYP2C9 or CYP2C8 or CYP1A1 or CYP3A4 or CYP3A7 or CYP2C19

521. (No1)
   2.1786e-05 prot_Q9HB55 [extracellular] + pmet_HMR_7053 [cytosol] => 7-hydroxymethyl-12-methylbenz[a]anthracene [cytosol] + H2O [cytosol] + NADP+ [cytosol]
   Genes: CYP3A43

522. (No1)
   7-hydroxymethyl-12-methylbenz[a]anthracene [cytosol] + PAPS [cytosol] + 0.010381 prot_Q06520 [extracellular] => 7-hydroxymethyl-12-methylbenz[a]anthracene sulfate [cytosol] + PAP [cytosol]
   Genes: SULT2A1

523. (No2)
   2.1786e-05 prot_P20815 [extracellular] + pmet_HMR_7053 [cytosol] => 7-hydroxymethyl-12-methylbenz[a]anthracene [cytosol] + H2O [cytosol] + NADP+ [cytosol]
   Genes: CYP3A5

524. (No3)
   2.1786e-05 prot_P33260 [extracellular] + pmet_HMR_7053 [cytosol] => 7-hydroxymethyl-12-methylbenz[a]anthracene [cytosol] + H2O [cytosol] + NADP+ [cytosol]
   Genes: CYP2C18

525. (No4)
   2.1786e-05 prot_Q16678 [extracellular] + pmet_HMR_7053 [cytosol] => 7-hydroxymethyl-12-methylbenz[a]anthracene [cytosol] + H2O [cytosol] + NADP+ [cytosol]
   Genes: CYP1B1

526. (No5)
   1.177e-05 prot_P11712 [extracellular] + pmet_HMR_7053 [cytosol] => 7-hydroxymethyl-12-methylbenz[a]anthracene [cytosol] + H2O [cytosol] + NADP+ [cytosol]
   Genes: CYP2C9

527. (No6)
   2.1786e-05 prot_P10632 [extracellular] + pmet_HMR_7053 [cytosol] => 7-hydroxymethyl-12-methylbenz[a]anthracene [cytosol] + H2O [cytosol] + NADP+ [cytosol]
   Genes: CYP2C8

528. (No7)
   2.1786e-05 prot_P04798 [extracellular] + pmet_HMR_7053 [cytosol] => 7-hydroxymethyl-12-methylbenz[a]anthracene [cytosol] + H2O [cytosol] + NADP+ [cytosol]
   Genes: CYP1A1

529. (No8)
   2.1786e-05 prot_P08684 [extracellular] + pmet_HMR_7053 [cytosol] => 7-hydroxymethyl-12-methylbenz[a]anthracene [cytosol] + H2O [cytosol] + NADP+ [cytosol]
   Genes: CYP3A4

530. (No9)
   2.1786e-05 prot_P24462 [extracellular] + pmet_HMR_7053 [cytosol] => 7-hydroxymethyl-12-methylbenz[a]anthracene [cytosol] + H2O [cytosol] + NADP+ [cytosol]
   Genes: CYP3A7

531. (No10)
   1.177e-05 prot_P33261 [extracellular] + pmet_HMR_7053 [cytosol] => 7-hydroxymethyl-12-methylbenz[a]anthracene [cytosol] + H2O [cytosol] + NADP+ [cytosol]
   Genes: CYP2C19

532. (arm)
   7,12-dimethylbenz[a]anthracene + H+ + NADPH + O2 => pmet_HMR_7054  (cytosol)
   Genes: CYP3A43 or CYP3A5 or CYP2C18 or CYP1B1 or CYP2C9 or CYP2C8 or CYP1A1 or CYP3A4 or CYP3A7 or CYP2C19

533. (No1)
   2.1786e-05 prot_Q9HB55 [extracellular] + pmet_HMR_7054 [cytosol] => 7,12-dimethylbenz[a]anthracene 5,6-oxide [cytosol] + H2O [cytosol] + NADP+ [cytosol]
   Genes: CYP3A43

534. (No1)
   7,12-dimethylbenz[a]anthracene 5,6-oxide [cytosol] + H2O [cytosol] + 0.00020745 prot_P07099 [extracellular] => trans-5,6-dihydro-5,6-dihydroxy-7,12-dimethylbenz[a]anthracene [cytosol]
   Genes: EPHX1

535. (No2)
   2.1786e-05 prot_P20815 [extracellular] + pmet_HMR_7054 [cytosol] => 7,12-dimethylbenz[a]anthracene 5,6-oxide [cytosol] + H2O [cytosol] + NADP+ [cytosol]
   Genes: CYP3A5

536. (No3)
   2.1786e-05 prot_P33260 [extracellular] + pmet_HMR_7054 [cytosol] => 7,12-dimethylbenz[a]anthracene 5,6-oxide [cytosol] + H2O [cytosol] + NADP+ [cytosol]
   Genes: CYP2C18

537. (No4)
   2.1786e-05 prot_Q16678 [extracellular] + pmet_HMR_7054 [cytosol] => 7,12-dimethylbenz[a]anthracene 5,6-oxide [cytosol] + H2O [cytosol] + NADP+ [cytosol]
   Genes: CYP1B1

538. (No5)
   1.177e-05 prot_P11712 [extracellular] + pmet_HMR_7054 [cytosol] => 7,12-dimethylbenz[a]anthracene 5,6-oxide [cytosol] + H2O [cytosol] + NADP+ [cytosol]
   Genes: CYP2C9

539. (No6)
   2.1786e-05 prot_P10632 [extracellular] + pmet_HMR_7054 [cytosol] => 7,12-dimethylbenz[a]anthracene 5,6-oxide [cytosol] + H2O [cytosol] + NADP+ [cytosol]
   Genes: CYP2C8

540. (No7)
   2.1786e-05 prot_P04798 [extracellular] + pmet_HMR_7054 [cytosol] => 7,12-dimethylbenz[a]anthracene 5,6-oxide [cytosol] + H2O [cytosol] + NADP+ [cytosol]
   Genes: CYP1A1

541. (No8)
   2.1786e-05 prot_P08684 [extracellular] + pmet_HMR_7054 [cytosol] => 7,12-dimethylbenz[a]anthracene 5,6-oxide [cytosol] + H2O [cytosol] + NADP+ [cytosol]
   Genes: CYP3A4

542. (No9)
   2.1786e-05 prot_P24462 [extracellular] + pmet_HMR_7054 [cytosol] => 7,12-dimethylbenz[a]anthracene 5,6-oxide [cytosol] + H2O [cytosol] + NADP+ [cytosol]
   Genes: CYP3A7

543. (No10)
   1.177e-05 prot_P33261 [extracellular] + pmet_HMR_7054 [cytosol] => 7,12-dimethylbenz[a]anthracene 5,6-oxide [cytosol] + H2O [cytosol] + NADP+ [cytosol]
   Genes: CYP2C19

544. (arm)
   4-(n-nitrosomethylamino)-1-(3-pyridyl)-1-butanone + H+ + NADPH => pmet_HMR_7059  (cytosol)
   Genes: DHDH or HSD11B1 or AKR1C2 or CBR1 or CBR3 or AKR1C1 or AKR1C3 or AKR1C4

545. (No1)
   0.00047483 prot_Q9UQ10 [extracellular] + pmet_HMR_7059 [cytosol] => 4-(methylnitrosamino)-1-(3-pyridyl)-1-butanol [cytosol] + NADP+ [cytosol]
   Genes: DHDH

546. (No1)
   4-(methylnitrosamino)-1-(3-pyridyl)-1-butanol [cytosol] + H+ [cytosol] + NADPH [cytosol] + O2 [cytosol] + 2.1786e-05 prot_Q16696 [extracellular] => 1-(methylnitrosoamino)-4-(3-pyridinyl)-1,4-butanediol [cytosol] + H2O [cytosol] + NADP+ [cytosol]
   Genes: CYP2A13

547. (No1)
   4-(methylnitrosamino)-1-(3-pyridyl)-1-butanol [cytosol] + H+ [cytosol] + NADPH [cytosol] + O2 [cytosol] + 2.1786e-05 prot_Q16696 [extracellular] => alpha-[3-[(hydroxymethyl)nitrosoamino]propyl]-3-pyridinemethanol [cytosol] + H2O [cytosol] + NADP+ [cytosol]
   Genes: CYP2A13

548. (arm)
   4-(methylnitrosamino)-1-(3-pyridyl)-1-butanol + UDP-glucuronate => pmet_HMR_7065  (cytosol)
   Genes: UGT2B10 or UGT2A3 or UGT2B28 or UGT3A1 or UGT2B4 or UGT1A6 or UGT3A2 or UGT2B7 or UGT2A1 or UGT2B15 or UGT2B17 or UGT2B11 or UGT1A5 or UGT1A9 or UGT1A1 or ENSG00000242366 or UGT1A10 or UGT1A3 or UGT1A7 or UGT1A4

549. (No1)
   1.9399e-07 prot_P36537 [extracellular] + pmet_HMR_7065 [cytosol] => 4-(methylnitrosamino)-1-(3-pyridyl)-1-butanol glucuronide [cytosol] + UDP [cytosol]
   Genes: UGT2B10

550. (No2)
   1.9399e-07 prot_Q6UWM9 [extracellular] + pmet_HMR_7065 [cytosol] => 4-(methylnitrosamino)-1-(3-pyridyl)-1-butanol glucuronide [cytosol] + UDP [cytosol]
   Genes: UGT2A3

551. (No3)
   1.9399e-07 prot_Q9BY64 [extracellular] + pmet_HMR_7065 [cytosol] => 4-(methylnitrosamino)-1-(3-pyridyl)-1-butanol glucuronide [cytosol] + UDP [cytosol]
   Genes: UGT2B28

552. (No4)
   1.9399e-07 prot_Q6NUS8 [extracellular] + pmet_HMR_7065 [cytosol] => 4-(methylnitrosamino)-1-(3-pyridyl)-1-butanol glucuronide [cytosol] + UDP [cytosol]
   Genes: UGT3A1

553. (No5)
   1.9399e-07 prot_P06133 [extracellular] + pmet_HMR_7065 [cytosol] => 4-(methylnitrosamino)-1-(3-pyridyl)-1-butanol glucuronide [cytosol] + UDP [cytosol]
   Genes: UGT2B4

554. (No6)
   1.9399e-07 prot_P19224 [extracellular] + pmet_HMR_7065 [cytosol] => 4-(methylnitrosamino)-1-(3-pyridyl)-1-butanol glucuronide [cytosol] + UDP [cytosol]
   Genes: UGT1A6

555. (No7)
   1.9399e-07 prot_Q3SY77 [extracellular] + pmet_HMR_7065 [cytosol] => 4-(methylnitrosamino)-1-(3-pyridyl)-1-butanol glucuronide [cytosol] + UDP [cytosol]
   Genes: UGT3A2

556. (No8)
   1.9399e-07 prot_P16662 [extracellular] + pmet_HMR_7065 [cytosol] => 4-(methylnitrosamino)-1-(3-pyridyl)-1-butanol glucuronide [cytosol] + UDP [cytosol]
   Genes: UGT2B7

557. (No9)
   1.9399e-07 prot_Q9Y4X1 [extracellular] + pmet_HMR_7065 [cytosol] => 4-(methylnitrosamino)-1-(3-pyridyl)-1-butanol glucuronide [cytosol] + UDP [cytosol]
   Genes: UGT2A1

558. (No10)
   1.9399e-07 prot_P54855 [extracellular] + pmet_HMR_7065 [cytosol] => 4-(methylnitrosamino)-1-(3-pyridyl)-1-butanol glucuronide [cytosol] + UDP [cytosol]
   Genes: UGT2B15

559. (No11)
   1.9399e-07 prot_O75795 [extracellular] + pmet_HMR_7065 [cytosol] => 4-(methylnitrosamino)-1-(3-pyridyl)-1-butanol glucuronide [cytosol] + UDP [cytosol]
   Genes: UGT2B17

560. (No12)
   1.9399e-07 prot_O75310 [extracellular] + pmet_HMR_7065 [cytosol] => 4-(methylnitrosamino)-1-(3-pyridyl)-1-butanol glucuronide [cytosol] + UDP [cytosol]
   Genes: UGT2B11

Subsystem: Metabolism of xenobiotics by cytochrome P450